One subsystem of AGORA2 Escherichia coli DEC9C, a genome-scale metabolic model of Escherichia coli DEC9C, version 2.01: 18 reactions and 28 genes.

1. 3, 4-Dihydroxyphenylethyleneglycol:NAD+ Oxidoreductase, EC 1.1.1.1
   3,4-Dihydroxymandelaldehyde + H+ + NADH ⇌ 3,4-Dihydroxyphenylethyleneglycol + NAD+  (cytosol)
   Genes: WP_001345756.1 or WP_001345322.1 or BD56_RS03345 or WP_000737337.1 or BD56_RS16260 or BD56_RS01055
   Rhea 31150; KEGG R04880; MetaNetX MNXR94833

2. 3-Hydroxyphenylacetate,NADH:oxygen oxidoreductase (3-hydroxylating), EC 1.14.13.3
   3-Hydroxyphenylacetate + H+ + NADH + O2 → (3,4-dihydroxyphenyl)acetate + H2O + NAD+  (cytosol)
   Genes: BD56_RS00725
   MetaNetX MNXR15304

3. 3,4-dihydroxyphenylacetate 2,3-dioxygenase, EC 1.13.11.15
   (3,4-dihydroxyphenyl)acetate + O2 → 5-Carboxymethyl-2-hydroxymuconate semialdehyde + H+  (cytosol)
   Genes: (WP_000516983.1 or BD56_RS00695) or (BD56_RS00695 or WP_000516983.1)
   MetaNetX MNXR56777

4. 4 carboxy 2 hydroxymuconate 6 semialdehyde dehydrogenase, EC 1.1.1.312
   5-Carboxymethyl-2-hydroxymuconate semialdehyde + H2O + NAD+ → 5-Carboxymethyl-2-hydroxymuconate + 2 H+ + NADH  (cytosol)
   Genes: WP_000757512.1 or BD56_RS00690
   MetaNetX MNXR56603

5. 5 carboxymethyl 2 hydroxymuconate delta isomerase, EC 5.3.3.10
   5-Carboxymethyl-2-hydroxymuconate ⇌ 5-Carboxy-2-oxohept-3-enedioate  (cytosol)
   Genes: BD56_RS00700
   MetaNetX MNXR81415

6. 5 carboxy 2 oxohept 3 enedioate decarboxylation, EC 4.1.1.68
   5-Carboxy-2-oxohept-3-enedioate + H+ → 2-Hydroxyhepta-2-4-dienedioate + CO2  (cytosol)
   Genes: BD56_RS00685
   MetaNetX MNXR85217

7. 2-hydroxyhepta-2,4-diene-1,7-dioate isomerase, EC 4.1.1.68
   2-Hydroxyhepta-2-4-dienedioate ⇌ 2-Oxohept-3-ene-1,7-dioate  (cytosol)
   Genes: BD56_RS00685 or WP_000679073.1
   MetaNetX MNXR85184

8. 2-oxo-hept-3-ene-1,7-dioate hydratase, EC 4.2.1.-
   2-Oxohept-3-ene-1,7-dioate + H2O → 2,4-Dihydroxyhept-2-enedioate  (cytosol)
   Genes: WP_000459750.1 or BD56_RS00705
   MetaNetX MNXR83522

9. 2,4-dihydroxyhept-2-ene-1,7-dioic acid aldolase, EC 4.1.2.52
   2,4-Dihydroxyhept-2-enedioate → Pyruvate + Succinic semialdehyde  (cytosol)
   Genes: BD56_RS00710
   MetaNetX MNXR59271

10. Arogenate dehydrogenase (NAD+), EC 1.3.1.43
   L-Arogenate + NAD+ ⇌ CO2 + NADH + L-tyrosine  (cytosol)
   Genes: 868177.3.3095_10_23.peg
   MetaNetX MNXR7251

11. 2-iminoacetate synthase
   S-Adenosyl-L-methionine + NADPH + L-tyrosine ⇌ 5-Deoxyadenosine + H+ + Iminoglycine + L-methionine + NADP+ + p-Cresol  (cytosol)
   Genes: 868177.3.4668.peg

12. Tyrosine Transaminase, EC 2.6.1.1, 2.6.1.5, 2.6.1.57, 2.6.1.9
   2-Oxoglutarate + L-tyrosine ⇌ 3-(4-hydroxyphenyl)pyruvate + L-glutamate  (cytosol)
   Genes: 868177.3.1082_21.peg or 868177.3.2409_20.peg or 868177.3.4704_16.peg or 868177.3.5047_21.peg
   KEGG R00734; MetaNetX MNXR105000

13. 4-Hydroxyphenylpyruvate:oxygen oxidoreductase (decarboxylating)
   2 3-(4-hydroxyphenyl)pyruvate + O2 → 2 4-hydroxyphenylacetate + 2 CO2  (cytosol)
   Genes: WP_000815362.1

14. 4-hydroxyphenylacetate,nadh[c]:oxygen oxidoreductase (3-hydroxylating), EC 1.14.13.3
   4-hydroxyphenylacetate + H+ + NADH + O2 → (3,4-dihydroxyphenyl)acetate + H2O + NAD+  (cytosol)
   Genes: BD56_RS00725
   MetaNetX MNXR72011

15. 3-Maleylpyruvate cis-trans-isomerase
   Maleylpyruvate ⇌ 3-Fumarylpyruvate  (cytosol)
   Genes: WP_000969393.1 or WP_000861334.1

16. prephenate dehydrogenase, EC 1.3.1.12
   NAD+ + Prephenate → 3-(4-hydroxyphenyl)pyruvate + CO2 + NADH  (cytosol)
   Genes: 868177.3.3095_10_23.peg
   MetaNetX MNXR4402

17. PrephenateNADP+ oxidoreductase(decarboxylating), EC 1.3.1.13
   NADP+ + Prephenate → 3-(4-hydroxyphenyl)pyruvate + CO2 + NADPH  (cytosol)
   Genes: BD56_RS09775
   MetaNetX MNXR4403

18. Tyramine:Oxygen Oxidoreductase (Deaminating) (Flavin-Containing) (Cytosol), EC 1.4.3.21, 1.4.3.4, 1.4.9.2, 1.4.99.4
   H2O + O2 + Tyramine → (4-hydroxyphenyl)acetaldehyde + Hydrogen peroxide + Ammonium  (cytosol)
   Genes: BD56_RS16640
   KEGG R02382; MetaNetX MNXR104996

Subsystem: Tyrosine metabolism